matlab (sysbiolux/ISB705MetabolicNetworkModeling): Transport, extracellular (part 18 of 22)
Organism: Homo sapiens
2652 reactions and 291 genes.

2162. Transport by Pmat Transporter into Extracellular Space (CE4890te), EC 3.6.3.44
   H+ [cytosol] + N-Methylsalsolinol [cytosol] <=> H+ [extracellular space] + N-Methylsalsolinol [extracellular space]
   Genes: SLC29A4
   Evidence: PMID 26376205
   Note: evidence for uptake in vitro in kidney cells, probably through the PMAT transporter using proton gradient

2163. Facilitated Diffusion Through Uniport Oct2 into Extracellular Space (C09642te), EC 3.6.3.44
   (-)-Salsolinol [cytosol] <=> (-)-Salsolinol [extracellular space]
   Genes: SLC22A2
   Evidence: PMID 17460754
   Note: evidence for uptake in kidney and neuroblastoma cells by the OCT2 transporter (encoded by solute carrier (SLC) 22A2 gene)

2164. Transport by Monocarboxylate Transporter-2 into Extracellular Space (2OBUTt)
   H+ [extracellular space] + 2-Oxobutanoate [extracellular space] <=> H+ [cytosol] + 2-Oxobutanoate [cytosol]
   Genes: SLC16A7
   Evidence: PMID 9786900
   Note: Proton-coupled monocarboxylate transporter. Catalyzes the rapid transport across the plasma membrane of many monocarboxylates such as lactate, pyruvate, branched-chain oxo acids derived from leucine, valine and isoleucine, and the ketone bodies acetoacetate, beta-hydroxybutyrate and acetate.

2165. Transport by ABCg2 into Extracellular Space (PPP9ABCte), EC 3.6.3.44
   H2O [cytosol] + ATP [cytosol] + Protoporphyrin [cytosol] => H+ [cytosol] + ADP [cytosol] + Orthophosphate [cytosol] + Protoporphyrin [extracellular space]
   Genes: ABCG2
   Evidence: PMID 20705604
   Note: ABCG2 strongly interacts with heme, hemin, PPIX, ZnPPIX, CoPPIX, and much less efficiently with pheophorbide a, but not with vitamin B12."

2166. Tyraminium Proton Symport, Cytosol (TYMte2), EC 3.6.3.44
   H+ [cytosol] + Tyramine [cytosol] <=> H+ [extracellular space] + Tyramine [extracellular space]
   Genes: SLC29A4
   Evidence: PMID 16099839
   Note: Also known as PMAT.

2167. Tyraminium Transport, Cytosol (TYMte), EC 3.6.3.44
   Tyramine [cytosol] <=> Tyramine [extracellular space]
   Genes: SLC22A1 or SLC22A2 or SLC22A3
   Evidence: PMID 16722235
   Note: OCT1 and OCT2 expressed in  liver and kidney, respectively. OCT3 broader distribution. Also known as SLC22A1-3.

2168. Tryptaminium Transport, Cytosol (TRYPTAte)
   H+ [cytosol] + Tryptamine [cytosol] <=> H+ [extracellular space] + Tryptamine [extracellular space]
   Genes: SLC29A4
   Evidence: PMID 16099839, 22396231
   Note: Also known as PMAT.

2169. Transport in via Sodium Symport into Extracellular Space (SELMETHte)
   Sodium [extracellular space] + Selenomethionine [extracellular space] => Sodium [cytosol] + Selenomethionine [cytosol]
   Genes: SLC38A1 or SLC6A14 or SLC38A2 or SLC22A5 or (SLC6A19 and CLTRN) or (SLC6A19 and ACE2)
   Evidence: PMID 2723818
   Note: The results of the present study unequivocally prove the existence of a common Na+-dependent transport mechanism for Se-Met and Met in the jejunal BBM. SeMet and Met were actively transported across the BBM by a mechanism specific for neutral amino acids.

2170. Assumed Passive Diffusion into Extracellular Space (SELMETHt2e)
   Selenomethionine [extracellular space] <=> Selenomethionine [cytosol]
   Note: no evidence found for specific transporter

2171. Transport (ATP-Dependent) into Extracellular Space (CE7090te), EC 3.6.3.44
   H2O [cytosol] + ATP [cytosol] + 18R-Hydroxy-5Z,8Z,11Z,14Z,16E-Eicosapentaenoic Acid [cytosol] => H+ [cytosol] + ADP [cytosol] + Orthophosphate [cytosol] + 18R-Hydroxy-5Z,8Z,11Z,14Z,16E-Eicosapentaenoic Acid [extracellular space]
   Genes: ABCC4 or ABCC1
   Evidence: PMID 18353444, 23945567

2172. Transport (ATP-Dependent) into Extracellular Space (CE7085te)
   H2O [cytosol] + ATP [cytosol] + (+-)-5-Hydroxy-6E,8Z,11Z,14Z,17Z-Eicosapentaenoic Acid [cytosol] => H+ [cytosol] + ADP [cytosol] + Orthophosphate [cytosol] + (+-)-5-Hydroxy-6E,8Z,11Z,14Z,17Z-Eicosapentaenoic Acid [extracellular space]
   Genes: ABCC4 or ABCC1
   Evidence: PMID 18353444, 23945567

2173. Transport (ATP-Dependent) into Extracellular Space (CE7096te), EC 3.6.3.44
   H2O [cytosol] + ATP [cytosol] + 5,15-Dihydroxyeicosatetraenoic Acid [cytosol] => H+ [cytosol] + ADP [cytosol] + Orthophosphate [cytosol] + 5,15-Dihydroxyeicosatetraenoic Acid [extracellular space]
   Genes: ABCC4 or ABCC1
   Evidence: PMID 18353444, 23945567

2174. Transport (ATP-Dependent) into Extracellular Space (CE4877te)
   H2O [cytosol] + ATP [cytosol] + 15-Deoxy-Prostaglandin J2 [cytosol] => H+ [cytosol] + ADP [cytosol] + Orthophosphate [cytosol] + 15-Deoxy-Prostaglandin J2 [extracellular space]
   Genes: ABCC4 or ABCC1
   Evidence: PMID 12835412, 18353444

2175. Transport (ATP-Dependent) into Extracellular Space (CE1447te), EC 3.6.3.44
   H2O [cytosol] + ATP [cytosol] + 11-Dehydrothromboxane B2 [cytosol] => H+ [cytosol] + ADP [cytosol] + Orthophosphate [cytosol] + 11-Dehydrothromboxane B2 [extracellular space]
   Genes: ABCC4 or ABCC1
   Evidence: PMID 12835412, 18353444

2176. Transport by Ent1/Ent2 into Extracellular Space (CE2705t)
   Quinonoid Dihydrobiopterin [extracellular space] <=> Quinonoid Dihydrobiopterin [cytosol]
   Genes: SLC29A2 or SLC29A1
   Evidence: PMID 20956085
   Note: The molecular basis of BH(2), and BH(4) across the plasma membrane is ENT2. hENT1 could also transport the pterins but less efficiently.  PMID: 20956085"

2177. Export Mediated by ATP Binding Cassette (ABC) Transporters (SPHS1Pt2e), EC 3.6.3.44
   H2O [cytosol] + ATP [cytosol] + Sphingosine 1-Phosphate [cytosol] => H+ [cytosol] + ADP [cytosol] + Orthophosphate [cytosol] + Sphingosine 1-Phosphate [extracellular space]
   Genes: ABCC1 or ABCA1
   Note: evidenced in mast cells (ABCC1), astrocytes (ABCA1), endothelial cells (ABCA1 & ABCC1) but not in erythrocytes

2178. Facilitated Diffusion Through Uniport Octs Transporters into Extracellular Space (13DAMPPte)
   Trimethylenediaminium [cytosol] <=> Trimethylenediaminium [extracellular space]
   Genes: SLC22A1 or SLC22A2 or SLC22A3
   Evidence: PMID 23458604, 21128598
   Note: inferred from putrescine (whose strucutre is close to 1,3-diaminopropane) and polyamins transport : carrier-mediated transport for polyamins

2179. (3, 4-Dihydroxyphenyl)Acetate (Dopac) Transport, Cytosol (34DHPHAte)
   (3,4-Dihydroxyphenyl)Acetate [cytosol] <=> (3,4-Dihydroxyphenyl)Acetate [extracellular space]
   Genes: SLC22A8 or SLC22A6
   Evidence: PMID 14737013
   Note: Greater uptake with OAT3 compared to OAT1. Also knnown as OAT3 (SLC22A8) and OAT1 (SLC22A6).

2180. 3, 4-Dihydroxymandelate Transport, Cytosol (34DHOXMANDte)
   3,4-Dihydroxymandelate [cytosol] <=> 3,4-Dihydroxymandelate [extracellular space]
   Genes: SLC22A8 or SLC22A6
   Evidence: PMID 14737013
   Note: Greater uptake with OAT3 compared to OAT1. Also knnown as OAT3 (SLC22A8) and OAT1 (SLC22A6).

2181. 5-Methoxytryptophol Transport, Cytosol (CE6205te)
   5-Methoxytryptophol [cytosol] <=> 5-Methoxytryptophol [extracellular space]
   Genes: SLC22A8 or SLC22A6
   Evidence: PMID 14737013
   Note: Greater uptake with OAT1 compared to OAT3. Also knnown as OAT3 (SLC22A8) and OAT1 (SLC22A6). Secretion of CE620 5also occur.

2182. Transport As Vitamin D (1A25DHVITD3te)
   Calcitriol [extracellular space] => Calcitriol [cytosol]
   Genes: SCARB1 or CD36 or NPC1L1
   Note: As per 25HVITD2tin, simple diffusion of the free form of c. through the membrane. Uptake through LDL receptor. In addition, SR-BI (SCARB1, GeneID: 949), FAT (CD36, GeneID: 948) and NPC1L1 (NPC1L1, GeneID: 29881) are involved in the intestinal uptake of vitamin D (Reboul et al., 2011).

2183. Transport of Isobutyrylglycine into Extracellular Space (ISOBUTte)
   Isobutyrylglycine [cytosol] => Isobutyrylglycine [extracellular space]
   Evidence: PMID 20836999
   Note: Following accumulation of acylcarnitines C5DC and C4, of 3-hydroxyglutaric acid and isobutyrylglycine in body fluids, sequence analysis in the GCDH gene revealed homozygosity for a missense mutation in exon 6, c.482G>A, p.Arg161Gln, which had been reported in GA1 before. No evidence found for such reaction, but detected in urine (HMDB00730).

2184. Transport of N-Acetyl-L-Cysteine into Extracellular Space (NACCYSte)
   N-Acetyl-L-Cysteine [cytosol] <=> N-Acetyl-L-Cysteine [extracellular space]
   Note: NAC (N-acetyl-L-cysteine), however, is a membrane-permeable cysteine precursor that does not require active transport and delivers cysteine to the cell in a unique way (Fig. 1) (Sen 1997). After free NAC enters a cell, it is rapidly hydrolyzed to release cysteine, a precursor of GSH. GSH is synthesized by the coactions of c-glutamylcysteine synthetase and GSH synthetase. The synthesis of GSH is limited by the availability of substrates

2185. Transport of 4-Hydroxybenzoate, Extracellular Space (4HBZte)
   4-Hydroxybenzoate [cytosol] => 4-Hydroxybenzoate [extracellular space]
   Note: No evidence found for such reaction, so diffusion assumed.

2186. Transport of Succinic Semialdehyde, Extracellular Space (SUCSALte)
   Succinic Semialdehyde [cytosol] <=> Succinic Semialdehyde [extracellular space]
   Note: No evidence found for such reaction, so diffusion assumed.

2187. Transport of 15(R)-HEPE, Extracellular Space, Active Transport (CE7081tm), EC 3.1.2.2
   H2O [cytosol] + ATP [cytosol] + 15R-Hydroxy-5Z,8Z,11Z,13E,17Z-Eicosapentaenoic Acid [cytosol] => H+ [cytosol] + ADP [cytosol] + Orthophosphate [cytosol] + 15R-Hydroxy-5Z,8Z,11Z,13E,17Z-Eicosapentaenoic Acid [extracellular space]
   Evidence: PMID 24653705, 9831619, 5555776, 23104810
   Note: Energy required for efflux of long chain fatty acids. We surmised that E. coli already possesses the ability to secrete FFA via native drug efflux pumps or other transport machinery and sought to identify the genes responsible in this study such that they could be overexpressed to allow improved production of FFA.

2188. Transport of Succinic Semialdehyde, Extracellular Space (EGMEte)
   Ecgoninium Methyl Ester [cytosol] <=> Ecgoninium Methyl Ester [extracellular space]
   Note: No evidence found for such reaction, so diffusion assumed.

2189. Transport of 12 Hydroxy Arachidonic Acid, Extracellular Space, Active Transport (12HARACHDte)
   H2O [cytosol] + ATP [cytosol] + 12 Hydroxy Arachidonic Acid [cytosol] => H+ [cytosol] + ADP [cytosol] + Orthophosphate [cytosol] + 12 Hydroxy Arachidonic Acid [extracellular space]
   Evidence: PMID 9831619, 5555776, 23104810
   Note: Energy required for efflux of long chain fatty acids. We surmised that E. coli already possesses the ability to secrete FFA via native drug efflux pumps or other transport machinery and sought to identify the genes responsible in this study such that they could be overexpressed to allow improved production of FFA.

2190. Transport of 18 Hydroxy Arachidonic Acid, Extracellular Space, Active Transport (18HARACHDte)
   H2O [cytosol] + ATP [cytosol] + 18 Hydroxy Arachidonic Acid [cytosol] => H+ [cytosol] + ADP [cytosol] + Orthophosphate [cytosol] + 18 Hydroxy Arachidonic Acid [extracellular space]
   Evidence: PMID 9831619, 5555776, 23104810
   Note: Energy required for efflux of long chain fatty acids. We surmised that E. coli already possesses the ability to secrete FFA via native drug efflux pumps or other transport machinery and sought to identify the genes responsible in this study such that they could be overexpressed to allow improved production of FFA.

2191. Transport of Squalene, Extracellular Space, within Chylomicron (SQLte)
   Squalene [cytosol] => Squalene [extracellular space]
   Evidence: PMID 10998465
   Note: Lipids, retinyl palmitate, squalene and non-cholesterol sterols were measured at baseline and after 3, 4, 6, 9, 12 and 24 h postprandially in plasma, chylomicron, VLDL and VLDL bottom and, in six randomly chosen subjects, also in IDL, LDL and HDL. In the fasting samples, squalene was mainly transported in LDL and HDL, whereas in squalene-supplemented postprandium most of squalene was carried in the triglyceride-rich lipoproteins. Postprandial squalene and retinyl palmitate curves closely resembled each other. After the squalene-enriched dietary fat load, squalene was significantly increased co

2192. Transport of Ornithine, Extracellular Space (ORN_Dte)
   H+ [extracellular space] + D-Ornithine [cytosol] <=> H+ [cytosol] + D-Ornithine [extracellular space]
   Evidence: PMID 12807890
   Note: Two isoforms of the human ornithine carrier, ORC1 and ORC2, have been identified by overexpression of the proteins in bacteria and by study of the transport properties of the purified proteins reconstituted into liposomes. Both transport L-isomers of ornithine, lysine, arginine, and citrulline by exchange and by unidirectional mechanisms, and they are inactivated by the same inhibitors. ORC2 has a broader specificity than ORC1, and L- and D-histidine, L-homoarginine, and D-isomers of ornithine, lysine, and ornithine are all substrates. Both proteins are expressed in a wide range of human tissu

2193. HMR 9180 (HMR_9180)
   D-Ornithine [cytosol] <=> D-Ornithine [extracellular space]

2194. Transport of 5-Guanidino-2-Oxopentanoic Acid, Extracellular (5G2OXPTte)
   5-Guanidino-2-Oxopentanoic Acid [cytosol] <=> 5-Guanidino-2-Oxopentanoic Acid [extracellular space]
   Note: No evidence found for such reaction, so diffusion assumed.

2195. Transport of 3Beta-Hydroxyandrost-5-En-17-One (DHEAte)
   H2O [cytosol] + ATP [cytosol] + 3Beta-Hydroxyandrost-5-En-17-One [cytosol] => H+ [cytosol] + ADP [cytosol] + Orthophosphate [cytosol] + 3Beta-Hydroxyandrost-5-En-17-One [extracellular space]
   Evidence: PMID 15448171
   Note: transport mechanism similar to dheas is assumed. These results suggest that although BCRP is expressed at the BBB it plays a minor role in active efflux transport of DHEAS and mitoxantrone out of brain and that one or more GF120918-sensitive efflux transporters distinct from BCRP or P-gp contributes to the brain efflux of DHEAS and mitoxantrone.

2196. Transport of Estrone, Extracellular (ESTRONEte)
   H2O [cytosol] + ATP [cytosol] + Estrone [cytosol] => H+ [cytosol] + ADP [cytosol] + Orthophosphate [cytosol] + Estrone [extracellular space]
   Evidence: PMID 15290871, 11105986
   Note: Our studies indicate that several sex-steroid hormones are substrates for P-gp-mediated transport and are also able to induce P-gp expression at both the protein and mRNA level in vitro. Stimulation of P-gp ATPase catalytic activity by steroid hormones was also observed, suggesting physical interactions and identifying a need for further investigations to understand the in vivo effects of endogenous and synthetic steroid hormones on the expression and function of P-gp. Transport mechsniam similar to estrone-sulphate is assumed.

2197. Transport of 2-Hydroxyestrone, Extracellular (C05298te)
   H2O [cytosol] + ATP [cytosol] + 2-Hydroxyestrone [cytosol] => H+ [cytosol] + ADP [cytosol] + Orthophosphate [cytosol] + 2-Hydroxyestrone [extracellular space]
   Evidence: PMID 15290871, 11105986
   Note: Our studies indicate that several sex-steroid hormones are substrates for P-gp-mediated transport and are also able to induce P-gp expression at both the protein and mRNA level in vitro. Stimulation of P-gp ATPase catalytic activity by steroid hormones was also observed, suggesting physical interactions and identifying a need for further investigations to understand the in vivo effects of endogenous and synthetic steroid hormones on the expression and function of P-gp. Transport mechsniam similar to estrone-sulphate is assumed.

2198. Transport of Cholesterol-Ester-Palm, Extracellular Space, within Lipoproteins (HC02020te)
   Cholest-5-En-3Beta-Yl Hexadecanoate [cytosol] => Cholest-5-En-3Beta-Yl Hexadecanoate [extracellular space]
   Evidence: PMID 10998465
   Note: Lipids, retinyl palmitate, squalene and non-cholesterol sterols were measured at baseline and after 3, 4, 6, 9, 12 and 24 h postprandially in plasma, chylomicron, VLDL and VLDL bottom and, in six randomly chosen subjects, also in IDL, LDL and HDL. In the fasting samples, squalene was mainly transported in LDL and HDL, whereas in squalene-supplemented postprandium most of squalene was carried in the triglyceride-rich lipoproteins. Postprandial squalene and retinyl palmitate curves closely resembled each other. After the squalene-enriched dietary fat load, squalene was significantly increased co

2199. Transport of (24S)-24-Hydroxycholesterol, Extracellular Space, within Lipoproteins (XOL24OHte)
   (24S)-24-Hydroxycholesterol [cytosol] => (24S)-24-Hydroxycholesterol [extracellular space]
   Evidence: PMID 10998465
   Note: Lipids, retinyl palmitate, squalene and non-cholesterol sterols were measured at baseline and after 3, 4, 6, 9, 12 and 24 h postprandially in plasma, chylomicron, VLDL and VLDL bottom and, in six randomly chosen subjects, also in IDL, LDL and HDL. In the fasting samples, squalene was mainly transported in LDL and HDL, whereas in squalene-supplemented postprandium most of squalene was carried in the triglyceride-rich lipoproteins. Postprandial squalene and retinyl palmitate curves closely resembled each other. After the squalene-enriched dietary fat load, squalene was significantly increased co

2200. Transport of 26-Hydroxycholesterol, Extracellular Space, within Lipoproteins (XOL27OHte)
   27-Hydroxycholesterol [cytosol] => 27-Hydroxycholesterol [extracellular space]
   Evidence: PMID 10998465
   Note: Lipids, retinyl palmitate, squalene and non-cholesterol sterols were measured at baseline and after 3, 4, 6, 9, 12 and 24 h postprandially in plasma, chylomicron, VLDL and VLDL bottom and, in six randomly chosen subjects, also in IDL, LDL and HDL. In the fasting samples, squalene was mainly transported in LDL and HDL, whereas in squalene-supplemented postprandium most of squalene was carried in the triglyceride-rich lipoproteins. Postprandial squalene and retinyl palmitate curves closely resembled each other. After the squalene-enriched dietary fat load, squalene was significantly increased co

2201. Transport of 25-Hydroxycholesterol, Extracellular Space, within Lipoproteins (XOL25OHte)
   25-Hydroxycholesterol [cytosol] => 25-Hydroxycholesterol [extracellular space]
   Evidence: PMID 10998465
   Note: Lipids, retinyl palmitate, squalene and non-cholesterol sterols were measured at baseline and after 3, 4, 6, 9, 12 and 24 h postprandially in plasma, chylomicron, VLDL and VLDL bottom and, in six randomly chosen subjects, also in IDL, LDL and HDL. In the fasting samples, squalene was mainly transported in LDL and HDL, whereas in squalene-supplemented postprandium most of squalene was carried in the triglyceride-rich lipoproteins. Postprandial squalene and retinyl palmitate curves closely resembled each other. After the squalene-enriched dietary fat load, squalene was significantly increased co

2202. Transport of Desmosterol, Extracellular Space, within Lipoproteins (DSMSTEROLte)
   Desmosterol [cytosol] => Desmosterol [extracellular space]
   Evidence: PMID 10998465
   Note: Lipids, retinyl palmitate, squalene and non-cholesterol sterols were measured at baseline and after 3, 4, 6, 9, 12 and 24 h postprandially in plasma, chylomicron, VLDL and VLDL bottom and, in six randomly chosen subjects, also in IDL, LDL and HDL. In the fasting samples, squalene was mainly transported in LDL and HDL, whereas in squalene-supplemented postprandium most of squalene was carried in the triglyceride-rich lipoproteins. Postprandial squalene and retinyl palmitate curves closely resembled each other. After the squalene-enriched dietary fat load, squalene was significantly increased co

2203. Transport of Cholesterol Sulfate, Extracellular Space, within Lipoproteins (CHSTEROLSte)
   Cholesterol Sulfate [cytosol] => Cholesterol Sulfate [extracellular space]
   Evidence: PMID 10998465
   Note: Lipids, retinyl palmitate, squalene and non-cholesterol sterols were measured at baseline and after 3, 4, 6, 9, 12 and 24 h postprandially in plasma, chylomicron, VLDL and VLDL bottom and, in six randomly chosen subjects, also in IDL, LDL and HDL. In the fasting samples, squalene was mainly transported in LDL and HDL, whereas in squalene-supplemented postprandium most of squalene was carried in the triglyceride-rich lipoproteins. Postprandial squalene and retinyl palmitate curves closely resembled each other. After the squalene-enriched dietary fat load, squalene was significantly increased co

2204. Transport of 3-Iodo-L-Tyrosine (3ITYR_Lte)
   Sodium [extracellular space] + 3-Iodo-L-Tyrosine [cytosol] <=> Sodium [cytosol] + 3-Iodo-L-Tyrosine [extracellular space]
   Note: Exogenous free iodotyrosine inhibits iodide transport through the sequential intracellular events. Our findings suggest that iodotyrosine regulates iodide transport through the following sequential intracellular events: TSH-dependent iodotyrosine transport into the thyroid cell

2205. Transport of 3, 5-Diiodo-L-Tyrosine (35DIODTYRte)
   Sodium [extracellular space] + 3,5-Diiodo-L-Tyrosine [cytosol] <=> Sodium [cytosol] + 3,5-Diiodo-L-Tyrosine [extracellular space]
   Note: Exogenous free iodotyrosine inhibits iodide transport through the sequential intracellular events. Our findings suggest that iodotyrosine regulates iodide transport through the following sequential intracellular events: TSH-dependent iodotyrosine transport into the thyroid cell

2206. Transport of 13-Cis-Retinoate (13_CIS_RETNte)
   13-Cis-Retinoate [cytosol] <=> 13-Cis-Retinoate [extracellular space]
   Note: No evidence found for such reaction, so diffusion assumed.

2207. Transport of 9-Cis-Retinoate (CE1617te)
   9-Cis-Retinoate [cytosol] <=> 9-Cis-Retinoate [extracellular space]
   Note: No evidence found for such reaction, so diffusion assumed.

2208. 2, 5-Dihydroxybenzoate Diffusion, Cytosol (HC00460te)
   2,5-Dihydroxybenzoate [cytosol] <=> 2,5-Dihydroxybenzoate [extracellular space]
   Note: hydrophobic molecule aids diffusion across membrane

2209. Formyl-N-Acetyl-5-Methoxykynurenamine Diffusion, Cytosol (FNA5MOXAMte)
   Formyl-N-Acetyl-5-Methoxykynurenamine [cytosol] <=> Formyl-N-Acetyl-5-Methoxykynurenamine [extracellular space]
   Note: Alliphatic metabolite, like melatonin, which facilitates passive diffusion across cell membranes. Melatonin derivative, therefore, mostly synthsied by the pineal gland and released through passive diffusion.

2210. Peroxynitrite Diffusion, Cytosol (CE5643te)
   Peroxynitrite [cytosol] <=> Peroxynitrite [extracellular space]
   Evidence: PMID 19267456
   Note: Small molecule allows diffusion

2211. Transport of HomocysteineThiolactone (CE1401te)
   Homocysteine Thiolactone [cytosol] <=> Homocysteine Thiolactone [extracellular space]
   Evidence: PMID 22406444
   Note: Freely diffuses.

2212. Transport (ATP-Dependent) into Extracellular Space (GLUCYSte)
   H2O [cytosol] + ATP [cytosol] + Gamma-L-Glutamyl-L-Cysteine [cytosol] => H+ [cytosol] + ADP [cytosol] + Orthophosphate [cytosol] + Gamma-L-Glutamyl-L-Cysteine [extracellular space]
   Evidence: PMID 12897433
   Note: ATP depedent transport

2213. Melatonin Diffusion, Cytosol (MELATNte)
   Melatonin [cytosol] => Melatonin [extracellular space]
   Evidence: PMID 15649735
   Note: Alliphatic metabolite which facilitates passive diffusion across cell membranes.Largely synthsied by the pineal gland and released through passive diffusion. Secretion of melatonin is proposed to also occurs in other tissues.

2214. 6-Hydroxymelatonin Diffusion, Cytosol (6HOXMELATNte)
   6-Hydroxymelatonin [cytosol] => 6-Hydroxymelatonin [extracellular space]
   Note: Alliphatic metabolite, like melatonin, which facilitates passive diffusion across cell membranes. Melatonin derivative and synthsied by the pineal gland and released through passive diffusion.

2215. Assumed Passive Diffusion into Extracellular Space (C10164te)
   Picolinic Acid [cytosol] <=> Picolinic Acid [extracellular space]
   Note: no evidence found for specific transporter

2216. Assumed Passive Diffusion into Extracellular Space (C05767te)
   Uroporphyrin I [cytosol] <=> Uroporphyrin I [extracellular space]
   Note: no evidence found for specific transporter

2217. Assumed Passive Diffusion into Extracellular Space (PPBNGte)
   Porphobilinogen [cytosol] <=> Porphobilinogen [extracellular space]
   Note: no evidence found for specific transporter

2218. Assumed Passive Diffusion into Extracellular Space (12PPDRte)
   (R)-Propane-1,2-Diol [cytosol] <=> (R)-Propane-1,2-Diol [extracellular space]
   Note: no evidence found for specific transporter

2219. Assumed Passive Diffusion into Extracellular Space (AMETAMte)
   S-Adenosylmethioninamine [cytosol] <=> S-Adenosylmethioninamine [extracellular space]
   Evidence: PMID 12031851
   Note: This is a clear indication for a competitive mode of interaction suggesting that SAM is accepted as transport substrate and hence may use equilibrative nucleoside carrier systems to cross the BBB.

2220. Assumed Passive Diffusion into Extracellular Space (XYLULte)
   L-Xylulose [cytosol] <=> L-Xylulose [extracellular space]
   Note: no evidence found for specific transporter

2221. Assumed Passive Diffusion into Extracellular Space (XYLUDte)
   D-Xylulose [cytosol] <=> D-Xylulose [extracellular space]
   Note: no evidence found for specific transporter

2222. Assumed Passive Diffusion into Extracellular Space (GLCNte)
   D-Gluconate [cytosol] <=> D-Gluconate [extracellular space]
   Note: no evidence found for specific transporter

2223. Assumed Passive Diffusion into Extracellular Space (CE0737te)
   Malonic Dialdehyde [cytosol] <=> Malonic Dialdehyde [extracellular space]
   Evidence: PMID 7132582
   Note: evidence of concentration dependant uptake in fibroblasts of rats

2224. Passive Diffusion into Extracellular Space (SPHGNSte)
   Sphingosine [cytosol] <=> Sphingosine [extracellular space]
   Evidence: PMID 16009329, 25133174
   Note: evidenced in intestinal cells. The mechanism of absorption of sphingosine was studied in human intestinal epithelial cells Caco-2 and HT-29-D4. The experiments were performed below the critical micellar concentration of sphingosine which was evaluated to 6 microM by surface tension measurements. [3H]Sphingosine uptake was not inhibited by Na+-free conditions, ATP depletion, L-cycloserine or methyl-beta-cyclodextrin, consistent with a passive diffusion mechanism independent of lipid raft integrity. Molecular modeling studies suggested that sphingosine can adopt two distinct conformations: a hig

2225. Assumed Passive Diffusion into Extracellular Space (IM4ACte)
   Imidazol-4-Ylacetate [extracellular space] <=> Imidazol-4-Ylacetate [cytosol]
   Note: no evidence found for specific transporter

2226. Assumed Passive Diffusion into Extracellular Space (AACTte)
   Ammonioacetone [extracellular space] <=> Ammonioacetone [cytosol]
   Note: no evidence found for specific transporter

2227. Passive Diffusion into Extracellular Space (SPHGNte)
   Sphinganine [extracellular space] <=> Sphinganine [cytosol]
   Evidence: PMID 16009329, 25133174
   Note: evidenced in intestinal cells

2228. Assumed Passive Diffusion into Extracellular Space (C13856te)
   2-Arachidonoylglycerol [cytosol] <=> 2-Arachidonoylglycerol [extracellular space]
   Evidence: PMID 16808043, 25817877
   Note: Passive endocannabinoid membrane transporter (EMT) is likely but not identified. Efficient uptake of these lipids may involve rate-limited simple diffusion, uptake through a putative membrane transporter, or lipid raft-mediated endocytosis depending upon the cell type.

2229. Transport (ATP-Dependent) into Extracellular Space (PRISTte)
   H2O [cytosol] + ATP [cytosol] + Pristanic Acid [cytosol] => H+ [cytosol] + ADP [cytosol] + Orthophosphate [cytosol] + Pristanic Acid [extracellular space]
   Evidence: PMID 9831619, 5555776, 23104810
   Note: Energy required for efflux of long chain fatty acids. We surmised that E. coli already possesses the ability to secrete FFA via native drug efflux pumps or other transport machinery and sought to identify the genes responsible in this study such that they could be overexpressed to allow improved production of FFA.

2230. Transport (ATP-Dependent) into Extracellular Space (CE2049te)
   H2O [cytosol] + ATP [cytosol] + 12,13-Hydroxyoctadec-9(Z)-Enoate [cytosol] => H+ [cytosol] + ADP [cytosol] + Orthophosphate [cytosol] + 12,13-Hydroxyoctadec-9(Z)-Enoate [extracellular space]
   Evidence: PMID 9831619, 5555776, 23104810
   Note: Energy required for efflux of long chain fatty acids. We surmised that E. coli already possesses the ability to secrete FFA via native drug efflux pumps or other transport machinery and sought to identify the genes responsible in this study such that they could be overexpressed to allow improved production of FFA.

2231. Transport (ATP-Dependent) into Extracellular Space (CE2047te)
   H2O [cytosol] + ATP [cytosol] + 9,10-Hydroxyoctadec-12(Z)-Enoate [cytosol] => H+ [cytosol] + ADP [cytosol] + Orthophosphate [cytosol] + 9,10-Hydroxyoctadec-12(Z)-Enoate [extracellular space]
   Evidence: PMID 9831619, 5555776, 23104810
   Note: Energy required for efflux of long chain fatty acids. We surmised that E. coli already possesses the ability to secrete FFA via native drug efflux pumps or other transport machinery and sought to identify the genes responsible in this study such that they could be overexpressed to allow improved production of FFA.

2232. Transport of Lanosterol (LANOSTte)
   Lanosterol [cytosol] => Lanosterol [extracellular space]
   Evidence: PMID 10998465
   Note: Lipids, retinyl palmitate, squalene and non-cholesterol sterols were measured at baseline and after 3, 4, 6, 9, 12 and 24 h postprandially in plasma, chylomicron, VLDL and VLDL bottom and, in six randomly chosen subjects, also in IDL, LDL and HDL. In the fasting samples, squalene was mainly transported in LDL and HDL, whereas in squalene-supplemented postprandium most of squalene was carried in the triglyceride-rich lipoproteins. Postprandial squalene and retinyl palmitate curves closely resembled each other. After the squalene-enriched dietary fat load, squalene was significantly increased co

2233. Transport to Extracellular Space (FDPte)
   D-Fructose 1,6-Bisphosphate [cytosol] <=> D-Fructose 1,6-Bisphosphate [extracellular space]
   Note: evidence of uptake by in cardiomyocytes, epithelial cell, endothelial cell

2234. Transport of Cocaine (COKEte)
   Cocaine [extracellular space] <=> Cocaine [cytosol]
   Note: no evidence found for specific transporter

2235. Transport of 5-Amino-2-Oxopentanoic Acid, Extracellular (5A2OPNTNte)
   5-Amino-2-Oxopentanoic Acid [cytosol] <=> 5-Amino-2-Oxopentanoic Acid [extracellular space]
   Note: no evidence found for specific transporter

2236. Transport of D-Arginine, Extracellular (ARG_Dte)
   D-Arginine [extracellular space] <=> D-Arginine [cytosol]
   Note: no evidence found for specific transporter

2237. Dopamine 4-0-Sulfate Transport (Diffusion) (DOPA4SFt)
   Dopamine 4-O-Sulphate [cytosol] => Dopamine 4-O-Sulphate [extracellular space]
   Evidence: PMID 23826355
   Note: Dopamine sulphate conjugates were found in the human brain microdyalisis and CSF.

2238. Dopamine 4-O-Glucuronide Transport (DOPA4GLCURt), EC 3.6.3.44
   H2O [cytosol] + ATP [cytosol] + Dopamine-4-O-Glucuronide [cytosol] => H+ [cytosol] + ADP [cytosol] + Orthophosphate [cytosol] + Dopamine-4-O-Glucuronide [extracellular space]
   Genes: ABCC1
   Note: dopamine glucuronides were found in the CSF

2239. Dopamine 3-O-Glucuronide Transport (DOPA3GLCURt), EC 3.6.3.44
   H2O [cytosol] + ATP [cytosol] + Dopamine-3-O-Glucuronide [cytosol] => H+ [cytosol] + ADP [cytosol] + Orthophosphate [cytosol] + Dopamine-3-O-Glucuronide [extracellular space]
   Genes: ABCC1
   Evidence: PMID 8640791
   Note: Dopamine glucuronides were found in the CSF. MRP1 can transport glucuronide conjugates

2240. Transport of 5-S-Glutathionyl-L-Dopa (CE5026t), EC 3.6.3.44
   H2O [cytosol] + ATP [cytosol] + 5-S-Glutathionyl-L-Dopa [cytosol] => H+ [cytosol] + ADP [cytosol] + Orthophosphate [cytosol] + 5-S-Glutathionyl-L-Dopa [extracellular space]
   Genes: RALBP1 or ABCC1
   Evidence: PMID 9164836
   Note: Compound was found in CSF, so it needs to be secreted. RLIP76 (10928) and MRP1 (4363) are known by being capable to transport glutathione conjugates.

2241. Transport of 5-S-Cysteinyldopa (CE1261t)
   5-S-Cysteinyldopa [cytosol] <=> 5-S-Cysteinyldopa [extracellular space]

2242. Transport of 4-S-Glutathionyl-5, 6-Dihydroxyindoline (4GLU56DIHDINDt)
   H2O [cytosol] + ATP [cytosol] + 4-S-Glutathionyl-5,6-Dihydroxyindoline [cytosol] => H+ [cytosol] + ADP [cytosol] + Orthophosphate [cytosol] + 4-S-Glutathionyl-5,6-Dihydroxyindoline [extracellular space]
   Note: This is the final product for elimination

2243. Transport of 5-S-Cysteinyldopamine (5CYSDOPAt)
   5-S-Cysteinyldopamine [cytosol] <=> 5-S-Cysteinyldopamine [extracellular space]

2244. Transport of 5-S-Glutathionyl-Dopamine (CE5025t), EC 3.6.3.44
   H2O [cytosol] + ATP [cytosol] + 5-S-Glutathionyl-Dopamine [cytosol] => H+ [cytosol] + ADP [cytosol] + Orthophosphate [cytosol] + 5-S-Glutathionyl-Dopamine [extracellular space]
   Genes: RALBP1 or ABCC1
   Note: Comound was found in CSF, so it needs to be secreted. Gsh conjugate is transported out the cells and hydrolyzed by ggt and dipeptidases to the corresponding cys-dopamine. RLIP76 (10928) can  catalyze transport of glutathione conjugates. RLIP76 is a multifunctional protein important for utilizing the energy currency adenosine triphosphate to transport various chemical materials outside

2245. Transport of 6, 7-Dihydroxy-1, 2, 3, 4-Tetrahydroisoquinoline (CE2172t)
   6,7-Dihydroxy-1,2,3,4-Tetrahydroisoquinoline [cytosol] <=> 6,7-Dihydroxy-1,2,3,4-Tetrahydroisoquinoline [extracellular space]
   Evidence: PMID 8420138
   Note: It is found in urine so it should be transported.

2246. Transport of 6, 7-Dihydroxy-1, 2, 3, 4-Tetrahydroisoquinoline (CE5629t)
   1,2-Dehydrosalsolinol [cytosol] <=> 1,2-Dehydrosalsolinol [extracellular space]
   Evidence: PMID 8420138
   Note: It is found in urine so it should be transported

2247. Ganglioside Ga1 (Asialo Gm1) Endocytosis (GA1tl)
   Gibberellin A1 [extracellular space] => Gibberellin A1 [lysosome]

2248. Ganglioside Gd3 Endocytosis (GD3tg)
   Gd3 [extracellular space] => Gd3 [Golgi apparatus]

2249. Ganglioside Gd3 Endocytosis (GD3tl)
   Gd3 [extracellular space] => Gd3 [lysosome]

2250. Ganglioside Gm1 Endocytosis (GM1tg)
   Ganglioside Gm1 [extracellular space] => Ganglioside Gm1 [Golgi apparatus]

2251. Ganglioside Gm1 Endocytosis (GM1tl)
   Ganglioside Gm1 [extracellular space] => Ganglioside Gm1 [lysosome]

2252. Ganglioside Gm2 Endocytosis (GM2tg)
   N-Acetyl-Beta-D-Galactosaminyl-(1->4)-[Alpha-N-Acetylneuraminosyl-(2->3)]-Beta-D-Galactosyl-Beta-D-Glucosyl-(1<->1)-Ceramide Anion [extracellular space] => N-Acetyl-Beta-D-Galactosaminyl-(1->4)-[Alpha-N-Acetylneuraminosyl-(2->3)]-Beta-D-Galactosyl-Beta-D-Glucosyl-(1<->1)-Ceramide Anion [Golgi apparatus]

2253. Ganglioside Gm2 Endocytosis (GM2tl)
   N-Acetyl-Beta-D-Galactosaminyl-(1->4)-[Alpha-N-Acetylneuraminosyl-(2->3)]-Beta-D-Galactosyl-Beta-D-Glucosyl-(1<->1)-Ceramide Anion [extracellular space] => N-Acetyl-Beta-D-Galactosaminyl-(1->4)-[Alpha-N-Acetylneuraminosyl-(2->3)]-Beta-D-Galactosyl-Beta-D-Glucosyl-(1<->1)-Ceramide Anion [lysosome]

2254. Vesicle Transport of Sphingomyelin from Golgi to Extracellular (SPHMYLNte)
   Sphingomyelin [Golgi apparatus] => Sphingomyelin [extracellular space]

2255. Transport of 3, 4-Dihydroxyphenylethanol via Passive Diffusion (34DHPEt)
   3,4-Dihydroxyphenylethanol [extracellular space] <=> 3,4-Dihydroxyphenylethanol [cytosol]

2256. Lipoprotein Lipase (HMR_0008), EC 3.1.1.34
   H2O + 1,2-Diacylglycerol-VLDL-Pool => Fatty-Acid-VLDL-Pool + 1-Acylglycerol-VLDL-Pool  (extracellular space)
   Genes: LPL

2257. HMR 0015 (HMR_0015)
   Nefa-Blood-Pool-In => 0.0017 Adrenic Acid + 0.0137 Arachidonate + 0.0011 Arachidic Acid + 0.0019 Docosapentaenoic Acid + 0.0046 Cervonic Acid, C22:6 N-3 + 0.0001 (4Z,7Z,10Z,13Z,16Z)-Docosa-4,7,10,13,16-Pentaenoic Acid + 0.0025 Dihomo-Gamma-Linolenate + 0.0001 Omega-3-Arachidonic Acid + 0.0001 (9E)-Octadecenoic Acid + 0.2949 Hexadecanoate (N-C16:0) + 0.0686 Hexadecenoate (N-C16:1) + 0.0005 Cerotic Acid + 0.0056 Margaric Acid + 0.0012 Lignocerate + 0.0001 Linoelaidic Acid (All Trans C18:2) + 0.071 Linoleate + 0.0005 Alpha-Linolenate + 0.0048 Gamma-Linolenate + 0.0003 Nervonic Acid + 0.1031 Octadecanoate (N-C18:0) + 0.3746 Octadecenoate (N-C18:1) + 0.003 Pentadecanoic Acid + 0.0001 Stearidonic Acid C18:4, N-3 + 0.0001 6Z,9Z,12Z,15Z,18Z,21Z-Tetracosahexaenoic Acid + 0.0001 9Z,12Z,15Z,18Z,21Z-Tetracosapentaenoic Acid + 0.0001 6Z,9Z,12Z,15Z,18Z-Tetracosapentaenoic Acid + 0.0001 9Z,12Z,15Z,18Z-Tetracosatetraenoic Acid + 0.002 Timnodonic Acid C20:5, N-3 + 0.0283 Tetradecanoic Acid + 0.0001 Vaccenic Acid + 0.0002 13-Docosenoate + 0.0007 Docosanoic Acid + 0.0001 11-Cis-Eicosenoate + 0.0001 9E-Tetradecenoic Acid (N-C14:1) + 0.0034 Dodecanoic Acid + 0.0048 10Z-Heptadecenoic Acid + 0.0016 11Z,14Z-Eicosadienoic Acid + 0.0016 11Z,14Z,17Z-Eicosatrienoic Acid + 0.0001 13Z-Eicosenoic Acid + 0.0001 13Z-Octadecenoic Acid + 0.0001 13Z,16Z-Docosadienoic Acid + 0.0001 7Z-Octadecenoic Acid + 0.0001 7Z-Tetradecenoic Acid + 0.0001 10Z,13Z,16Z,19Z-Docosatetraenoic Acid + 0.0001 10Z,13Z,16Z-Docosatriynoic Acid + 0.0001 12Z,15Z,18Z,21Z-Tetracosatetraenoic Acid + 0.0001 13Z,16Z,19Z-Docosatrienoic Acid + 0.0001 7Z-Hexadecenoic Acid + 0.0001 8Z,11Z-Eicosadienoic Acid + 0.0001 9Z-Eicosenoic Acid + 0.0001 9Z-Heptadecenoic Acid + 0.0001 11Z-Docosenoic Acid + 0.0001 Heneicosanoic Acid + 0.0005 5Z,8Z,11Z-Eicosatrienoic Acid + 0.0001 Nonadecanoic Acid + 0.0001 5Z-Tetradecenoic Acid + 0.0002 Tricosanoic Acid + 0.0001 Tridecanoic Acid + 0.0001 17Z-Hexacosenoic Acid  (extracellular space)